AGORA 1.03 Rothia dentocariosa ATCC 17931: Heme synthesis
Organism: Rothia dentocariosa ATCC 17931
10 reactions and 10 genes.

reaction | equation | compartment | EC | gene rule | PMID
glutamate-1-semialdehyde aminotransferase | L-Glutamate 1-semialdehyde <=> 5-Amino-4-oxopentanoate | cytosol | 5.4.3.8 | g.3274.peg.111 | -
Porphobilinogen Synthase | 2 5-Amino-4-oxopentanoate => 2 Water + proton + Porphobilinogen | cytosol | 4.2.1.24 | g.3274.peg.279 | -
Hydroxymethylbilane Synthase | Water + 4 Porphobilinogen => Hydroxymethylbilane + 4 Ammonium | cytosol | 2.5.1.61, 4.3.1.8 | g.3274.peg.313 | -
Uroporphyrinogen-Iii Synthase | Hydroxymethylbilane => Water + Uroporphyrinogen III | cytosol | 4.2.1.75 | g.3274.peg.1048 or g.3274.peg.639 | -
Uroporphyrinogen Decarboxylase (Uroporphyrinogen Iii) | 4 proton + Uroporphyrinogen III => 4 carbon dioxide + Coproporphyrinogen III | cytosol | 4.1.1.37 | g.3274.peg.341 | -
Coproporphyrinogen Oxidase (O2 Required) | Coproporphyrinogen III + 2 proton + O2 => 2 carbon dioxide + 2 Water + Protoporphyrinogen IX | cytosol | 1.3.3.3 | g.3274.peg.1547 | -
protoporphyrin hydrolase | 3 O2 + 2 Protoporphyrinogen IX => 6 Water + 2 Protoporphyrin | cytosol | - | g.3274.peg.794 | -
Ferrochelatase, Cytosol | Fe2+ + Protoporphyrin => 2 proton + Protoheme | cytosol | - | g.3274.peg.870 | -
Heme O synthase | Farnesyl diphosphate + Water + Protoheme => Heme O + Diphosphate | cytosol | 2.5.1.- | g.3274.peg.799 | -
uroporphyrinogen decarboxylase (uroporphyrinogen I) | UroporphyrinogenI + 4 proton => 4 carbon dioxide + Coproporphyrinogen I | cytosol | - | g.3274.peg.341 | -

Genes: g.3274.peg.1547, g.3274.peg.870, g.3274.peg.111, g.3274.peg.799, g.3274.peg.313, g.3274.peg.279, g.3274.peg.794, g.3274.peg.1048, g.3274.peg.639, g.3274.peg.341